Gut microbiome atlas model msp_0026: Tryptophan metabolism
Organism: Paraprevotella clara (metagenomic species pangenome msp_0026)
11 reactions.
The model file names no subsystems; reactions are grouped by the subsystem or pathway that their identifiers have in BiGG, VMH, KEGG or MetaCyc, so a group may be only a fragment of its pathway.

reaction | equation | compartment | EC | gene rule | PMID
L-Tryptophan:2-oxoglutarate aminotransferase | 2-Oxoglutarate + L-Tryptophan <=> L-Glutamate + Indolepyruvate | cytosol | 2.6.1.27 | - | -
L-Kynurenine:2-oxoglutarate aminotransferase | 2-Oxoglutarate + L-Kynurenine <=> L-Glutamate + 4-(2-Aminophenyl)-2,4-dioxobutanoate | cytosol | 2.6.1.7 | - | -
5-Hydroxy-L-tryptophan:2-oxoglutarate aminotransferase | 2-Oxoglutarate + 5-Hydroxy-L-tryptophan <=> L-Glutamate + 5-Hydroxyindolepyruvate | cytosol | 2.6.1.27 | - | -
3-Hydroxy-L-kynurenine:2-oxoglutarate aminotransferase | 2-Oxoglutarate + 3-Hydroxy-L-kynurenine <=> L-Glutamate + 4-(2-Amino-3-hydroxyphenyl)-2,4-dioxobutanoate | cytosol | 2.6.1.7 | - | -
N-Formylanthranilate amidohydrolase | H2O + Formylanthranilate <=> Formate + H+ + Anthranilate | cytosol | 3.5.1.9 | - | -
N-Formyl-L-kynurenine amidohydrolase | H2O + N-Formylkynurenine <=> Formate + H+ + L-Kynurenine | cytosol | 3.5.1.9 | - | -
Aryl-formylamine amidohydrolase | H2O + 5-Hydroxy-N-formylkynurenine <=> Formate + H+ + 5-Hydroxykynurenine | cytosol | 3.5.1.9 | - | -
5-Hydroxykynurenine:2-oxoglutarate aminotransferase | 5-Hydroxykynurenine + 2-Oxo acid <=> H+ + 4-(2-Amino-5-hydroxyphenyl)-2,4-dioxobutanoate + Amino acid | cytosol | 2.6.1.27 | - | -
Indole-3-acetaldehyde:NAD+ oxidoreductase | H2O + NAD + Indoleacetaldehyde => NADH + 2 H+ + Indoleacetate | cytosol | 1.2.1.3 | - | -
3-Indoleacetonitrile aminohydrolase | 2 H2O + 3-Indoleacetonitrile <=> NH3 + Indoleacetate | cytosol | 3.5.5.1 | - | -
5-Hydroxyindoleacetaldehyde:NAD+ oxidoreductase | H2O + NAD + 5-Hydroxyindoleacetaldehyde => NADH + 2 H+ + 5-Hydroxyindoleacetate | cytosol | 1.2.1.3 | - | -